# Cardiolipin Biosynthesis CL(i-13:0/i-12:0/i-19:0/a-13:0) (SMP0057118, PW058039)

Organism: Homo sapiens
Category: Disease

## Steps
1. NADH + Dihydroxyacetone phosphate + Hydrogen Ion => NAD + Glycerol 3-phosphate; catalysed by Glycerol-3-phosphate dehydrogenase [NAD(+)], cytoplasmic (GPD1)
2. Isotridecanoyl-CoA + Glycerol 3-phosphate => Coenzyme A + LPA(i-13:0/0:0); catalysed by Glycerol-3-phosphate acyltransferase 1, mitochondrial (GPAM)
3. LPA(i-13:0/0:0) + Isododecanoyl-CoA => Coenzyme A + PA(i-13:0/i-12:0); catalysed by 1-acyl-sn-glycerol-3-phosphate acyltransferase epsilon (AGPAT5)
4. Cytidine triphosphate + PA(i-13:0/i-12:0) => CDP-DG(i-13:0/i-12:0) + Pyrophosphate; catalysed by Phosphatidate cytidylyltransferase 2 (CDS2); EC 2.7.7.41
5. CDP-DG(i-13:0/i-12:0) + Glycerol 3-phosphate => Cytidine monophosphate + PGP(i-13:0/i-12:0); catalysed by CDP-diacylglycerol--glycerol-3-phosphate 3-phosphatidyltransferase, mitochondrial (PGS1); EC 2.7.8.5
6. Water + PGP(i-13:0/i-12:0) => PG(i-13:0/i-12:0) + Phosphate; catalysed by Phosphatidylglycerophosphatase and protein-tyrosine phosphatase 1 (PTPMT1)
7. CDP-DG(i-19:0/a-13:0) + PG(i-13:0/i-12:0) => Cytidine monophosphate + CL(i-13:0/i-12:0/i-19:0/a-13:0); catalysed by Cardiolipin synthase (CRLS1)

## Linked pathways
Glycolysis via Dihydroxyacetone phosphate

## Proteins
Phosphatidate cytidylyltransferase 2 (CDS2, O95674); Cardiolipin synthase (CRLS1, Q9UJA2); CDP-diacylglycerol--glycerol-3-phosphate 3-phosphatidyltransferase, mitochondrial (PGS1, Q32NB8); Glycerol-3-phosphate acyltransferase 1, mitochondrial (GPAM, Q9HCL2); Glycerol-3-phosphate dehydrogenase [NAD(+)], cytoplasmic (GPD1, P21695); Phosphatidylglycerophosphatase and protein-tyrosine phosphatase 1 (PTPMT1, Q8WUK0); 1-acyl-sn-glycerol-3-phosphate acyltransferase epsilon (AGPAT5, Q9NUQ2)

## Metabolites
CDP-DG(i-13:0/i-12:0); CDP-DG(i-19:0/a-13:0); CL(i-13:0/i-12:0/i-19:0/a-13:0); Coenzyme A; Cytidine monophosphate; Cytidine triphosphate; Dihydroxyacetone phosphate; Glycerol 3-phosphate; Hydrogen Ion; Isododecanoyl-CoA; Isotridecanoyl-CoA; LPA(i-13:0/0:0); NAD; NADH; PA(i-13:0/i-12:0); PG(i-13:0/i-12:0); PGP(i-13:0/i-12:0); Phosphate; Pyrophosphate; Water

## Description
Cardiolipin (CL) is an important component of the inner mitochondrial membrane where it constitutes about 20% of the total lipid composition. It is essential for the optimal function of numerous enzymes that are involved in mitochondrial energy metabolism. (Wikipedia) Cardiolipin biosynthesis occurs mainly in the mitochondria, but there also exists an alternative synthesis route for CDP-diacylglycerol that takes place in the endoplasmic reticulum. This second route may supplement this pathway. All membrane-localized enzymes are coloured dark green in the image. First, dihydroxyacetone phosphate (or glycerone phosphate) from glycolysis is used by the cytosolic enzyme glycerol-3-phosphate dehydrogenase [NAD(+)] to synthesize sn-glycerol 3-phosphate. Second, the mitochondrial outer membrane enzyme glycerol-3-phosphate acyltransferase esterifies an acyl-group to the sn-1 position of sn-glycerol 3-phosphate to form 1-acyl-sn-glycerol 3-phosphate (lysophosphatidic acid or LPA). Third, the enzyme 1-acyl-sn-glycerol-3-phosphate acyltransferase converts LPA into phosphatidic acid (PA or 1,2-diacyl-sn-glycerol 3-phosphate) by esterifying an acyl-group to the sn-2 position of the glycerol backbone. PA is then transferred to the inner mitochondrial membrane to continue cardiolipin synthesis. Fourth, magnesium-dependent phosphatidate cytidylyltransferase catalyzes the conversion of PA into CDP-diacylglycerol. Fifth, CDP-diacylglycerol--glycerol-3-phosphate 3-phosphatidyltransferase synthesizes phosphatidylglycerophosphate (PGP). Sixth, phosphatidylglycerophosphatase and protein-tyrosine phosphatase dephosphorylates PGP to form phosphatidylglycerol (PG). Last, cardiolipin synthase catalyzes the synthesis of cardiolipin by transferring a phosphatidyl group from a second CDP-diacylglycerol to PG. It requires a divalent metal cation cofactor. Newly synthesized cardiolipins undergo remodeling, a process carried out by the enzyme tafazzin. A mutated tafazzin gene disrupts this post-synthetic remodeling and causes Barth syndrome (BTHS), an X-linked human disease (PMID: 16973164). BTHS patients seem to lack acyl specificity and consequently, many potential cardiolipin species can exist (PMID: 16226238).

## References
PMID 16678169, PMID 21173190, PMID 22409430, PMID 18238778, PMID 16460752, PMID 24549054, PMID 7772607, PMID 14702039, PMID 17974005